One subsystem of model_spneumoniaeR6 (BioSystemsUM/biomeneco), a genome-scale metabolic model of an organism or community that the file does not name: 6 reactions and 4 genes.

1. ATP+Glycerol=>ADP+sn-Glycerol3-phosphate, EC 2.7.1.30
   Glycerol + ATP => ADP + sn-Glycerol 3-phosphate  (cytoplasmic)
   Genes: glpF [spr1988] or glpK [spr1991]

2. Acyl-[acyl-carrierprotein]+sn-Glycerol3-phosphate=>1-Acyl-sn-glycerol3-phosphate+Acyl-carrierprotein, EC 2.3.1.15
   Acyl-[acyl-carrier protein] + sn-Glycerol 3-phosphate => Acyl-carrier protein + 1-Acyl-sn-glycerol 3-phosphate  (cytoplasmic)

3. Acyl-[acyl-carrierprotein]+1-Acyl-sn-glycerol3-phosphate=>Acyl-carrierprotein+Phosphatidate, EC 2.3.1.51
   Acyl-[acyl-carrier protein] + 1-Acyl-sn-glycerol 3-phosphate => Acyl-carrier protein + Phosphatidate  (cytoplasmic)

4. ATP+1,2-Diacyl-sn-glycerol=>ADP+Phosphatidate, EC 2.7.1.107
   1,2-Diacyl-sn-glycerol + ATP => Phosphatidate + ADP  (cytoplasmic)
   Genes: dgkA [spr0870]

5. UDP-glucose+1,2-Diacyl-sn-glycerol=>UDP+3-D-Glucosyl-1,2-diacylglycerol, EC 2.4.1.157
   1,2-Diacyl-sn-glycerol + UDP-glucose => 3-D-Glucosyl-1,2-diacylglycerol + UDP  (cytoplasmic)
   Genes: spr0982

6. 3-D-Glucosyl-1,2-diacylglycerol+UDP-glucose=>Diglucosyl-diacylglycerol+UDP
   UDP-glucose + 3-D-Glucosyl-1,2-diacylglycerol => Diglucosyl-diacylglycerol + UDP  (cytoplasmic)

Genes: glpF, glpK, dgkA, spr0982

Subsystem: Glycerolipid metabolism